L-aspartate degradation II (aerobic) in an organism or community that the file does not name
Subsystem of GCA_010120595.1 (dienerlab/2026_strain_course), a genome-scale metabolic model of an organism or community that the file does not name. It holds 4 reactions and 2 genes.

- ATP + NH3 + L-Glutamate => Phosphate + H+ + ADP + L-Glutamine in the cytosol. L-Glutamate:ammonia ligase (ADP-forming) (EC 6.3.1.2), encoded by CP038020_1_146. KEGG R00253; MetaNetX MNXR100024.
- L-Aspartate => NH3 + Fumarate in the cytosol. L-Aspartate ammonia-lyase (EC 3.5.1.38, 3.5.1.2), encoded by CP038020_1_1765. KEGG R00490; MetaNetX MNXR96099.
- ATP + NH3 + Undecaprenyl-diphospho-N-acetylmuramoyl-(N-acetylglucosamine)-L-alanyl-D-glutamyl-L-lysyl-D-alanyl-D-alanine => Phosphate + H+ + ADP + Undecaprenyl-diphospho-N-acetylmuramoyl-(N-acetylglucosamine)-L-alanyl-D-glutaminyl-L-lysyl-D-alanyl-D-alanine in the cytosol. glutamine synthetase, putative (EC 6.3.1.2), encoded by CP038020_1_146.
- ATP + NH3 + Undecaprenyl-diphospho-N-acetylmuramoyl--N-acetylglucosamine-L-ala-D-glu-meso-2-6-diaminopimeloyl-D-ala-D-ala => Phosphate + H+ + ADP + Undecaprenyl-diphospho-N-acetylmuramoyl-(N-acetylglucosamine)-L-alanyl-D-glutaminyl-meso-2,6-diaminopimeloyl-D-alanyl-D-alanine in the cytosol. glutamine synthetase, putative (EC 6.3.1.2), encoded by CP038020_1_146.